AGORA2 Streptococcus agalactiae CCUG 38383: Pentose and glucuronate interconversions
Organism: Streptococcus agalactiae CCUG 38383
8 reactions and 8 genes.

reaction | equation | compartment | EC | gene rule | PMID
ABTOXy: L-arabinitol:NADP oxidoreductase | L-arabinitol + NADP+ <=> L-arabinose + H+ + NADPH | cytosol | 1.1.1.21 | SAG0066_06320 | -
GUI1: glucuronate isomerase (D-glucuronate) | D-glucuronate <=> D-Fructuronate | cytosol | 5.3.1.12 | SAG0066_00835 | -
MANAO: Mannonate oxidoreductase | D-Mannonate + NAD+ <=> D-Fructuronate + H+ + NADH | cytosol | 1.1.1.57 | SAG0066_00845 | -
GUI2: glucuronate isomerase (D-galacturonate) | D-Galacturonate <=> D-Tagaturonate | cytosol | 5.3.1.12 | SAG0066_00835 | -
MNNH: D-mannonate hydrolyase | D-Mannonate => 2-Dehydro-3-deoxy-D-gluconate + H2O | cytosol | 4.2.1.8 | SAG0066_00840 | -
DDGLK: 2-dehydro-3-deoxygluconokinase | 2-Dehydro-3-deoxy-D-gluconate + ATP => 2-Dehydro-3-deoxy-D-gluconate 6-phosphate + ADP + H+ | cytosol | 2.7.1.178, 2.7.1.45 | SAG0066_02395 or SAG0066_00830 | -
RB5PE: L-ribulose-5-phosphate 3-epimerase | L-Ribulose 5-phosphate <=> L-Xylulose 5-phosphate | cytosol | 5.1.3.22, 5.-.-.- | 1154815.3.701_38.peg | -
RBP4E: L-ribulose-phosphate 4-epimerase | L-Ribulose 5-phosphate <=> D-xylulose 5-phosphate(2-) | cytosol | 5.1.3.4 | SAG0066_06665 | -

Genes: SAG0066_06320, SAG0066_02395, SAG0066_00830, SAG0066_00835, SAG0066_00845, SAG0066_00840, 1154815.3.701_38.peg, SAG0066_06665